Fatty acid synthesis in Mycobacterium avium subsp paratuberculosis MAP4 (part 1 of 2)
Subsystem of AGORA2 Mycobacterium avium subsp paratuberculosis MAP4, a genome-scale metabolic model of Mycobacterium avium subsp paratuberculosis MAP4, version 2.01. It holds 164 reactions and 159 genes.
Reactions are grouped by the subsystem they have in other AGORA2 strains.

1. 2-methylpropionyl-ACPmalonyl-[acyl-carrier-protein] C-acyltransferase (decarboxylating), EC 2.3.1.41
   2-methylpropionyl-ACP,isobutyryl-ACP + proton + Malonyl-[acyl-carrier protein] => 4-methyl-3-oxo-pentanoyl-ACP + acyl carrier protein + Carbon dioxide  (cytoplasm)
   Genes: (MAP4_RS21610 or MAP4_RS20665) and (MAP4_RS01395 or MAP4_RS09155 or MAP4_RS09150)
   MetaNetX MNXR47568

2. 4-methyl-3-oxo-pentanoyl-ACPNADP+ oxidoreductase, EC 1.1.1.100
   4-methyl-3-oxo-pentanoyl-ACP + proton + Nicotinamide adenine dinucleotide phosphate - reduced <=> 4-methyl-3-hydroxy-pentanoyl-ACP + Nicotinamide adenine dinucleotide phosphate  (cytoplasm)
   Genes: MAP4_RS05100 or MAP4_RS00855 or MAP4_RS15690 or MAP4_RS02205 or MAP4_RS07115 or MAP4_RS03220 or MAP4_RS12275 or MAP4_RS00380 or MAP4_RS16250 or MAP4_RS01285 or MAP4_RS06425 or MAP4_RS04620 or MAP4_RS15455 or MAP4_RS06435 or MAP4_RS13150 or MAP4_RS12305 or MAP4_RS21290 or MAP4_RS12005 or MAP4_RS05105 or MAP4_RS07040 or MAP4_RS10695
   MetaNetX MNXR27684

3. 3-methylbutanoyl-ACPmalonyl-[acyl-carrier-protein] C-acyltransferase (decarboxylating), EC 2.3.1.41
   3-methylbutanoyl-ACP,isovaleryl-ACP + proton + Malonyl-[acyl-carrier protein] => 5-methyl-3-oxo-hexanoyl-ACP + acyl carrier protein + Carbon dioxide  (cytoplasm)
   Genes: (MAP4_RS20665 or MAP4_RS21610) and (MAP4_RS09155 or MAP4_RS09150 or MAP4_RS01395)
   MetaNetX MNXR47561

4. 5-methyl-3-oxo-hexanoyl-ACPNADP+ oxidoreductase, EC 1.1.1.100
   5-methyl-3-oxo-hexanoyl-ACP + proton + Nicotinamide adenine dinucleotide phosphate - reduced <=> 5-methyl-3-hydroxy-hexanoyl-ACP + Nicotinamide adenine dinucleotide phosphate  (cytoplasm)
   Genes: MAP4_RS15690 or MAP4_RS05100 or MAP4_RS00855 or MAP4_RS03220 or MAP4_RS12275 or MAP4_RS02205 or MAP4_RS07115 or MAP4_RS06425 or MAP4_RS15455 or MAP4_RS04620 or MAP4_RS16250 or MAP4_RS01285 or MAP4_RS00380 or MAP4_RS10695 or MAP4_RS07040 or MAP4_RS13150 or MAP4_RS06435 or MAP4_RS12005 or MAP4_RS05105 or MAP4_RS12305 or MAP4_RS21290
   MetaNetX MNXR27659

5. 5-methyl-3-hydroxy-hexanoyl-ACP hydro-lyase, EC 4.2.1.59
   5-methyl-3-hydroxy-hexanoyl-ACP => 5-methyl-trans-hex-2-enoyl-ACP + Water  (cytoplasm)
   MetaNetX MNXR27660

6. 5mthex2eACP[c][e]:nad[c]P+ oxidoreductase (A-specific), EC 1.3.1.10
   5-methyl-trans-hex-2-enoyl-ACP + proton + Nicotinamide adenine dinucleotide phosphate - reduced => 5-methyl-hexanoyl-ACP + Nicotinamide adenine dinucleotide phosphate  (cytoplasm)
   Genes: MAP4_RS04215 or MAP4_RS01335 or MAP4_RS11970
   MetaNetX MNXR27661

7. 5-methyl-hexanoyl-ACPmalonyl-[acyl-carrier-protein] C-acyltransferase (decarboxylating), EC 2.3.1.41
   5-methyl-hexanoyl-ACP + proton + Malonyl-[acyl-carrier protein] => 7-methyl-3-oxo-octanoyl-ACP + acyl carrier protein + Carbon dioxide  (cytoplasm)
   Genes: (MAP4_RS21610 or MAP4_RS20665) and (MAP4_RS01395 or MAP4_RS09155 or MAP4_RS09150)
   MetaNetX MNXR47562

8. 7-methyl-3-oxo-octanoyl-ACPNADP+ oxidoreductase, EC 1.1.1.100
   7-methyl-3-oxo-octanoyl-ACP + proton + Nicotinamide adenine dinucleotide phosphate - reduced <=> 7-methyl-3-hydroxy-octanoyl-ACP + Nicotinamide adenine dinucleotide phosphate  (cytoplasm)
   Genes: MAP4_RS00380 or MAP4_RS01285 or MAP4_RS16250 or MAP4_RS06425 or MAP4_RS04620 or MAP4_RS15455 or MAP4_RS06435 or MAP4_RS13150 or MAP4_RS12305 or MAP4_RS21290 or MAP4_RS12005 or MAP4_RS05105 or MAP4_RS07040 or MAP4_RS10695 or MAP4_RS05100 or MAP4_RS00855 or MAP4_RS15690 or MAP4_RS02205 or MAP4_RS07115 or MAP4_RS03220 or MAP4_RS12275
   MetaNetX MNXR27663

9. 7-methyl-3-hydroxy-octanoyl-ACP hydro-lyase, EC 4.2.1.59
   7-methyl-3-hydroxy-octanoyl-ACP => 7-methyl-trans-oct-2-enoyl-ACP + Water  (cytoplasm)
   MetaNetX MNXR27664

10. 7mtoct2eACP[c][e]:nad[c]P+ oxidoreductase (A-specific), EC 1.3.1.10
   7-methyl-trans-oct-2-enoyl-ACP + proton + Nicotinamide adenine dinucleotide phosphate - reduced => 7-methyl-octanoyl-ACP + Nicotinamide adenine dinucleotide phosphate  (cytoplasm)
   Genes: MAP4_RS11970 or MAP4_RS04215 or MAP4_RS01335
   MetaNetX MNXR27665

11. 7-methyl-octanoyl-ACPmalonyl-[acyl-carrier-protein] C-acyltransferase (decarboxylating), EC 2.3.1.41
   7-methyl-octanoyl-ACP + proton + Malonyl-[acyl-carrier protein] => 9-methyl-3-oxo-decanoyl-ACP + acyl carrier protein + Carbon dioxide  (cytoplasm)
   Genes: (MAP4_RS21610 or MAP4_RS20665) and (MAP4_RS01395 or MAP4_RS09155 or MAP4_RS09150)
   MetaNetX MNXR47563

12. 9-methyl-3-oxo-decanoyl-ACPNADP+ oxidoreductase, EC 1.1.1.100
   9-methyl-3-oxo-decanoyl-ACP + proton + Nicotinamide adenine dinucleotide phosphate - reduced <=> 9-methyl-3-hydroxy-decanoyl-ACP + Nicotinamide adenine dinucleotide phosphate  (cytoplasm)
   Genes: MAP4_RS15455 or MAP4_RS04620 or MAP4_RS06425 or MAP4_RS01285 or MAP4_RS16250 or MAP4_RS00380 or MAP4_RS10695 or MAP4_RS07040 or MAP4_RS05105 or MAP4_RS12005 or MAP4_RS12305 or MAP4_RS21290 or MAP4_RS13150 or MAP4_RS06435 or MAP4_RS15690 or MAP4_RS00855 or MAP4_RS05100 or MAP4_RS12275 or MAP4_RS03220 or MAP4_RS07115 or MAP4_RS02205
   MetaNetX MNXR27667

13. 9-methyl-3-hydroxy-decanoyl-ACP hydro-lyase, EC 4.2.1.59
   9-methyl-3-hydroxy-decanoyl-ACP => 9-methyl-trans-dec-2-enoyl-ACP + Water  (cytoplasm)
   MetaNetX MNXR27668

14. 9mtdec2eACP[c][e]:nad[c]P+ oxidoreductase (A-specific, EC 1.3.1.10
   9-methyl-trans-dec-2-enoyl-ACP + proton + Nicotinamide adenine dinucleotide phosphate - reduced => 9-methyl-decanoyl-ACP + Nicotinamide adenine dinucleotide phosphate  (cytoplasm)
   Genes: MAP4_RS04215 or MAP4_RS01335 or MAP4_RS11970
   MetaNetX MNXR27669

15. 9-methyl-decanoyl-ACPmalonyl-[acyl-carrier-protein] C-acyltransferase (decarboxylating), EC 2.3.1.41
   9-methyl-decanoyl-ACP + proton + Malonyl-[acyl-carrier protein] => 11-methyl-3-oxo-dodecanoyl-ACP + acyl carrier protein + Carbon dioxide  (cytoplasm)
   Genes: (MAP4_RS21610 or MAP4_RS20665) and (MAP4_RS01395 or MAP4_RS09155 or MAP4_RS09150)
   MetaNetX MNXR47564

16. 11-methyl-3-oxo-dodecanoyl-ACPNADP+ oxidoreductase, EC 1.1.1.100
   11-methyl-3-oxo-dodecanoyl-ACP + proton + Nicotinamide adenine dinucleotide phosphate - reduced <=> 11-methyl-3-hydroxy-dodecanoyl-ACP + Nicotinamide adenine dinucleotide phosphate  (cytoplasm)
   Genes: MAP4_RS06425 or MAP4_RS15455 or MAP4_RS04620 or MAP4_RS01285 or MAP4_RS16250 or MAP4_RS00380 or MAP4_RS10695 or MAP4_RS07040 or MAP4_RS13150 or MAP4_RS06435 or MAP4_RS05105 or MAP4_RS12005 or MAP4_RS21290 or MAP4_RS12305 or MAP4_RS15690 or MAP4_RS05100 or MAP4_RS00855 or MAP4_RS12275 or MAP4_RS03220 or MAP4_RS02205 or MAP4_RS07115
   MetaNetX MNXR27671

17. 11-methyl-3-hydroxy-dodecanoyl-ACP hydro-lyase, EC 4.2.1.59
   11-methyl-3-hydroxy-dodecanoyl-ACP => 11-methyl-trans-dodec-2-enoyl-ACP + Water  (cytoplasm)
   MetaNetX MNXR27672

18. 11mtddec2eACP[c][e]:nad[c]P+ oxidoreductase (A-specific), EC 1.3.1.10
   11-methyl-trans-dodec-2-enoyl-ACP + proton + Nicotinamide adenine dinucleotide phosphate - reduced => 11-methyl-dodecanoyl-ACP + Nicotinamide adenine dinucleotide phosphate  (cytoplasm)
   Genes: MAP4_RS04215 or MAP4_RS01335 or MAP4_RS11970
   MetaNetX MNXR27673

19. 11-methyl-dodecanoyl-ACPmalonyl-[acyl-carrier-protein] C-acyltransferase (decarboxylating), EC 2.3.1.41
   11-methyl-dodecanoyl-ACP + proton + Malonyl-[acyl-carrier protein] => 13-methyl-3-oxo-tetra-decanoyl-ACP + acyl carrier protein + Carbon dioxide  (cytoplasm)
   Genes: (MAP4_RS09150 or MAP4_RS09155 or MAP4_RS01395) and (MAP4_RS20665 or MAP4_RS21610)
   MetaNetX MNXR47565

20. 13-methyl-3-oxo-tetra-decanoyl-ACPNADP+ oxidoreductase, EC 1.1.1.100
   13-methyl-3-oxo-tetra-decanoyl-ACP + proton + Nicotinamide adenine dinucleotide phosphate - reduced <=> 13-methyl-3-hydroxy-tetra-decanoyl-ACP + Nicotinamide adenine dinucleotide phosphate  (cytoplasm)
   Genes: MAP4_RS07040 or MAP4_RS10695 or MAP4_RS06435 or MAP4_RS13150 or MAP4_RS12305 or MAP4_RS21290 or MAP4_RS12005 or MAP4_RS05105 or MAP4_RS06425 or MAP4_RS04620 or MAP4_RS15455 or MAP4_RS00380 or MAP4_RS01285 or MAP4_RS16250 or MAP4_RS12275 or MAP4_RS03220 or MAP4_RS02205 or MAP4_RS07115 or MAP4_RS15690 or MAP4_RS05100 or MAP4_RS00855
   MetaNetX MNXR27675

21. 13-methyl-3-hydroxy-tetra-decanoyl-ACP hydro-lyase, EC 4.2.1.59
   13-methyl-3-hydroxy-tetra-decanoyl-ACP => 13-methyl-trans-tetra-dec-2-enoyl-ACP + Water  (cytoplasm)
   MetaNetX MNXR27676

22. 13mtmrs2eACP[c][e]:nad[c]P+ oxidoreductase (A-specific), EC 1.3.1.10
   13-methyl-trans-tetra-dec-2-enoyl-ACP + proton + Nicotinamide adenine dinucleotide phosphate - reduced => 13-methyl-tetra-decanoyl-ACP + Nicotinamide adenine dinucleotide phosphate  (cytoplasm)
   Genes: MAP4_RS04215 or MAP4_RS01335 or MAP4_RS11970
   MetaNetX MNXR27677

23. 13-methyl-tetra-decanoyl-ACPmalonyl-[acyl-carrier-protein] C-acyltransferase (decarboxylating), EC 2.3.1.41
   13-methyl-tetra-decanoyl-ACP + proton + Malonyl-[acyl-carrier protein] => 15-methyl-3-oxo-hexa-decanoyl-ACP + acyl carrier protein + Carbon dioxide  (cytoplasm)
   Genes: (MAP4_RS21610 or MAP4_RS20665) and (MAP4_RS09150 or MAP4_RS09155 or MAP4_RS01395)
   MetaNetX MNXR47566

24. 15-methyl-3-oxo-hexa-decanoyl-ACPNADP+ oxidoreductase, EC 1.1.1.100
   15-methyl-3-oxo-hexa-decanoyl-ACP + proton + Nicotinamide adenine dinucleotide phosphate - reduced <=> 15-methyl-3-hydroxy-hexa-decanoyl-ACP + Nicotinamide adenine dinucleotide phosphate  (cytoplasm)
   Genes: MAP4_RS12005 or MAP4_RS05105 or MAP4_RS21290 or MAP4_RS12305 or MAP4_RS13150 or MAP4_RS06435 or MAP4_RS10695 or MAP4_RS07040 or MAP4_RS01285 or MAP4_RS16250 or MAP4_RS00380 or MAP4_RS15455 or MAP4_RS04620 or MAP4_RS06425 or MAP4_RS07115 or MAP4_RS02205 or MAP4_RS12275 or MAP4_RS03220 or MAP4_RS00855 or MAP4_RS05100 or MAP4_RS15690
   MetaNetX MNXR27679

25. 15-methyl-3-hydroxy-hexa-decanoyl-ACP hydro-lyase, EC 4.2.1.59
   15-methyl-3-hydroxy-hexa-decanoyl-ACP => 15-methyl-trans-hexa-dec-2-enoyl-ACP + Water  (cytoplasm)
   MetaNetX MNXR27680

26. 15mtpalm2eACP[c][e]:nad[c]P+ oxidoreductase (A-specific), EC 1.3.1.10
   15-methyl-trans-hexa-dec-2-enoyl-ACP + proton + Nicotinamide adenine dinucleotide phosphate - reduced => 15-methyl-hexa-decanoyl-ACP + Nicotinamide adenine dinucleotide phosphate  (cytoplasm)
   Genes: MAP4_RS04215 or MAP4_RS01335 or MAP4_RS11970
   MetaNetX MNXR27681

27. 15-methyl-trans-hexa-dec-2-enoyl-ACPNAD+ oxidoreductase (A-specific), EC 1.3.1.9
   15-methyl-trans-hexa-dec-2-enoyl-ACP + proton + Nicotinamide adenine dinucleotide - reduced => 15-methyl-hexa-decanoyl-ACP + Nicotinamide adenine dinucleotide  (cytoplasm)
   Genes: MAP4_RS13145
   MetaNetX MNXR27718

28. 13-methyl-trans-tetra-dec-2-enoyl-ACPNAD+ oxidoreductase (A-specific), EC 1.3.1.9
   13-methyl-trans-tetra-dec-2-enoyl-ACP + proton + Nicotinamide adenine dinucleotide - reduced => 13-methyl-tetra-decanoyl-ACP + Nicotinamide adenine dinucleotide  (cytoplasm)
   Genes: MAP4_RS13145
   MetaNetX MNXR27717

29. 11-methyl-trans-dodec-2-enoyl-ACPNAD+ oxidoreductase (A-specific), EC 1.3.1.9
   11-methyl-trans-dodec-2-enoyl-ACP + proton + Nicotinamide adenine dinucleotide - reduced => 11-methyl-dodecanoyl-ACP + Nicotinamide adenine dinucleotide  (cytoplasm)
   Genes: MAP4_RS13145
   MetaNetX MNXR27716

30. 9-methyl-trans-dec-2-enoyl-ACPNAD+ oxidoreductase (A-specific), EC 1.3.1.9
   9-methyl-trans-dec-2-enoyl-ACP + proton + Nicotinamide adenine dinucleotide - reduced => 9-methyl-decanoyl-ACP + Nicotinamide adenine dinucleotide  (cytoplasm)
   Genes: MAP4_RS13145
   MetaNetX MNXR27715

31. 7-methyl-trans-oct-2-enoyl-ACPNAD+ oxidoreductase (A-specific), EC 1.3.1.9
   7-methyl-trans-oct-2-enoyl-ACP + proton + Nicotinamide adenine dinucleotide - reduced => 7-methyl-octanoyl-ACP + Nicotinamide adenine dinucleotide  (cytoplasm)
   Genes: MAP4_RS13145
   MetaNetX MNXR27714

32. 5-methyl-trans-hex-2-enoyl-ACPNAD+ oxidoreductase (A-specific), EC 1.3.1.9
   5-methyl-trans-hex-2-enoyl-ACP + proton + Nicotinamide adenine dinucleotide - reduced => 5-methyl-hexanoyl-ACP + Nicotinamide adenine dinucleotide  (cytoplasm)
   Genes: MAP4_RS13145
   MetaNetX MNXR27713

33. 4-methyl-3-oxo-hexanoyl-ACPmalonyl-[acyl-carrier-protein] C-acyltransferase (decarboxylating), EC 2.3.1.41
   2-methylbutanoyl-ACP,2-methylbutyryl-ACP + proton + Malonyl-[acyl-carrier protein] => 4-methyl-3-oxo-hexanoyl-ACP + acyl carrier protein + Carbon dioxide  (cytoplasm)
   Genes: (MAP4_RS20665 or MAP4_RS21610) and (MAP4_RS09155 or MAP4_RS09150 or MAP4_RS01395)
   MetaNetX MNXR47554

34. 4-methyl-3-oxo-hexanoyl-ACPNADP+ oxidoreductase, EC 1.1.1.100
   4-methyl-3-oxo-hexanoyl-ACP + proton + Nicotinamide adenine dinucleotide phosphate - reduced <=> 4-methyl-3-hydroxy-hexanoyl-ACP + Nicotinamide adenine dinucleotide phosphate  (cytoplasm)
   Genes: MAP4_RS06435 or MAP4_RS13150 or MAP4_RS21290 or MAP4_RS12305 or MAP4_RS05105 or MAP4_RS12005 or MAP4_RS07040 or MAP4_RS10695 or MAP4_RS00380 or MAP4_RS16250 or MAP4_RS01285 or MAP4_RS06425 or MAP4_RS04620 or MAP4_RS15455 or MAP4_RS02205 or MAP4_RS07115 or MAP4_RS03220 or MAP4_RS12275 or MAP4_RS05100 or MAP4_RS00855 or MAP4_RS15690
   MetaNetX MNXR27634

35. 4-methyl-3-hydroxy-hexanoyl-ACP hydro-lyase, EC 4.2.1.59
   4-methyl-3-hydroxy-hexanoyl-ACP => 4-methyl-trans-hex-2-enoyl-ACP + Water  (cytoplasm)
   MetaNetX MNXR27635

36. 4mthex2eACP[c][e]:nad[c]P+ oxidoreductase (A-specific), EC 1.3.1.10
   4-methyl-trans-hex-2-enoyl-ACP + proton + Nicotinamide adenine dinucleotide phosphate - reduced => 4-methyl-hexanoyl-ACP + Nicotinamide adenine dinucleotide phosphate  (cytoplasm)
   Genes: MAP4_RS01335 or MAP4_RS04215 or MAP4_RS11970
   MetaNetX MNXR27636

37. 4-methyl-hexanoyl-ACPmalonyl-[acyl-carrier-protein] C-acyltransferase (decarboxylating), EC 2.3.1.41
   4-methyl-hexanoyl-ACP + proton + Malonyl-[acyl-carrier protein] => 6-methyl-3-oxo-octanoyl-ACP + acyl carrier protein + Carbon dioxide  (cytoplasm)
   Genes: (MAP4_RS09155 or MAP4_RS09150 or MAP4_RS01395) and (MAP4_RS21610 or MAP4_RS20665)
   MetaNetX MNXR47555

38. 6-methyl-3-oxo-octanoyl-ACPNADP+ oxidoreductase, EC 1.1.1.100
   6-methyl-3-oxo-octanoyl-ACP + proton + Nicotinamide adenine dinucleotide phosphate - reduced <=> 6-methyl-3-hydroxy-octanoyl-ACP + Nicotinamide adenine dinucleotide phosphate  (cytoplasm)
   Genes: MAP4_RS00855 or MAP4_RS05100 or MAP4_RS15690 or MAP4_RS07115 or MAP4_RS02205 or MAP4_RS03220 or MAP4_RS12275 or MAP4_RS01285 or MAP4_RS16250 or MAP4_RS00380 or MAP4_RS15455 or MAP4_RS04620 or MAP4_RS06425 or MAP4_RS05105 or MAP4_RS12005 or MAP4_RS21290 or MAP4_RS12305 or MAP4_RS13150 or MAP4_RS06435 or MAP4_RS10695 or MAP4_RS07040
   MetaNetX MNXR27638

39. 6-methyl-3-hydroxy-octanoyl-ACP hydro-lyase, EC 4.2.1.59
   6-methyl-3-hydroxy-octanoyl-ACP => 6-methyl-trans-oct-2-enoyl-ACP + Water  (cytoplasm)
   MetaNetX MNXR27639

40. 6mtoct2eACP[c][e]:nad[c]P+ oxidoreductase (A-specific), EC 1.3.1.10
   6-methyl-trans-oct-2-enoyl-ACP + proton + Nicotinamide adenine dinucleotide phosphate - reduced => 6-methyl-octanoyl-ACP + Nicotinamide adenine dinucleotide phosphate  (cytoplasm)
   Genes: MAP4_RS01335 or MAP4_RS04215 or MAP4_RS11970
   MetaNetX MNXR27640

41. 6-methyl-octanoyl-ACPmalonyl-[acyl-carrier-protein] C-acyltransferase (decarboxylating), EC 2.3.1.41
   6-methyl-octanoyl-ACP + proton + Malonyl-[acyl-carrier protein] => 8-methyl-3-oxo-decanoyl-ACP + acyl carrier protein + Carbon dioxide  (cytoplasm)
   Genes: (MAP4_RS21610 or MAP4_RS20665) and (MAP4_RS09150 or MAP4_RS09155 or MAP4_RS01395)
   MetaNetX MNXR47556

42. 8-methyl-3-oxo-decanoyl-ACPNADP+ oxidoreductase, EC 1.1.1.100
   8-methyl-3-oxo-decanoyl-ACP + proton + Nicotinamide adenine dinucleotide phosphate - reduced <=> 8-methyl-3-hydroxy-decanoyl-ACP + Nicotinamide adenine dinucleotide phosphate  (cytoplasm)
   Genes: MAP4_RS06435 or MAP4_RS13150 or MAP4_RS12305 or MAP4_RS21290 or MAP4_RS12005 or MAP4_RS05105 or MAP4_RS07040 or MAP4_RS10695 or MAP4_RS00380 or MAP4_RS16250 or MAP4_RS01285 or MAP4_RS06425 or MAP4_RS04620 or MAP4_RS15455 or MAP4_RS02205 or MAP4_RS07115 or MAP4_RS12275 or MAP4_RS03220 or MAP4_RS05100 or MAP4_RS00855 or MAP4_RS15690
   MetaNetX MNXR27642

43. 8-methyl-3-hydroxy-decanoyl-ACP hydro-lyase, EC 4.2.1.59
   8-methyl-3-hydroxy-decanoyl-ACP => 8-methyl-trans-dec-2-enoyl-ACP + Water  (cytoplasm)
   MetaNetX MNXR27643

44. 8mtdec2eACP[c][e]:nad[c]P+ oxidoreductase (A-specific), EC 1.3.1.10
   8-methyl-trans-dec-2-enoyl-ACP + proton + Nicotinamide adenine dinucleotide phosphate - reduced => 8-methyl-decanoyl-ACP + Nicotinamide adenine dinucleotide phosphate  (cytoplasm)
   Genes: MAP4_RS04215 or MAP4_RS01335 or MAP4_RS11970
   MetaNetX MNXR27644

45. 8-methyl-decanoyl-ACPmalonyl-[acyl-carrier-protein] C-acyltransferase (decarboxylating), EC 2.3.1.41
   8-methyl-decanoyl-ACP + proton + Malonyl-[acyl-carrier protein] => 10-methyl-3-oxo-dodecanoyl-ACP + acyl carrier protein + Carbon dioxide  (cytoplasm)
   Genes: (MAP4_RS21610 or MAP4_RS20665) and (MAP4_RS09155 or MAP4_RS09150 or MAP4_RS01395)
   MetaNetX MNXR47557

46. 10-methyl-3-oxo-dodecanoyl-ACPNADP+ oxidoreductase, EC 1.1.1.100
   10-methyl-3-oxo-dodecanoyl-ACP + proton + Nicotinamide adenine dinucleotide phosphate - reduced <=> 10-methyl-3-hydroxy-dodecanoyl-ACP + Nicotinamide adenine dinucleotide phosphate  (cytoplasm)
   Genes: MAP4_RS15690 or MAP4_RS00855 or MAP4_RS05100 or MAP4_RS12275 or MAP4_RS03220 or MAP4_RS07115 or MAP4_RS02205 or MAP4_RS04620 or MAP4_RS15455 or MAP4_RS06425 or MAP4_RS00380 or MAP4_RS16250 or MAP4_RS01285 or MAP4_RS07040 or MAP4_RS10695 or MAP4_RS12305 or MAP4_RS21290 or MAP4_RS05105 or MAP4_RS12005 or MAP4_RS06435 or MAP4_RS13150
   MetaNetX MNXR27646

47. 10-methyl-3-hydroxy-dodecanoyl-ACP hydro-lyase, EC 4.2.1.59
   10-methyl-3-hydroxy-dodecanoyl-ACP => 10-methyl-trans-dodec-2-enoyl-ACP + Water  (cytoplasm)
   MetaNetX MNXR27647

48. 10mtddec2eACP[c][e]:nad[c]P+ oxidoreductase (A-specific), EC 1.3.1.10
   10-methyl-trans-dodec-2-enoyl-ACP + proton + Nicotinamide adenine dinucleotide phosphate - reduced => 10-methyl-dodecanoyl-ACP + Nicotinamide adenine dinucleotide phosphate  (cytoplasm)
   Genes: MAP4_RS04215 or MAP4_RS01335 or MAP4_RS11970
   MetaNetX MNXR27648

49. 10-methyl-dodecanoyl-ACPmalonyl-[acyl-carrier-protein] C-acyltransferase (decarboxylating), EC 2.3.1.41
   10-methyl-dodecanoyl-ACP + proton + Malonyl-[acyl-carrier protein] => 12-methyl-3-oxo-tetra-decanoyl-ACP + acyl carrier protein + Carbon dioxide  (cytoplasm)
   Genes: (MAP4_RS20665 or MAP4_RS21610) and (MAP4_RS09150 or MAP4_RS09155 or MAP4_RS01395)
   MetaNetX MNXR47558

50. 12-methyl-3-oxo-tetra-decanoyl-ACPNADP+ oxidoreductase, EC 1.1.1.100
   12-methyl-3-oxo-tetra-decanoyl-ACP + proton + Nicotinamide adenine dinucleotide phosphate - reduced <=> 12-methyl-3-hydroxy-tetra-decanoyl-ACP + Nicotinamide adenine dinucleotide phosphate  (cytoplasm)
   Genes: MAP4_RS15690 or MAP4_RS00855 or MAP4_RS05100 or MAP4_RS12275 or MAP4_RS03220 or MAP4_RS07115 or MAP4_RS02205 or MAP4_RS15455 or MAP4_RS04620 or MAP4_RS06425 or MAP4_RS16250 or MAP4_RS01285 or MAP4_RS00380 or MAP4_RS10695 or MAP4_RS07040 or MAP4_RS12005 or MAP4_RS05105 or MAP4_RS21290 or MAP4_RS12305 or MAP4_RS13150 or MAP4_RS06435
   MetaNetX MNXR27650

51. 12-methyl-3-hydroxy-tetra-decanoyl-ACP hydro-lyase, EC 4.2.1.59
   12-methyl-3-hydroxy-tetra-decanoyl-ACP => 12-methyl-trans-tetra-dec-2-enoyl-ACP + Water  (cytoplasm)
   MetaNetX MNXR27651

52. 12mtmrs2eACP[c][e]:nad[c]P+ oxidoreductase (A-specific), EC 1.3.1.10
   12-methyl-trans-tetra-dec-2-enoyl-ACP + proton + Nicotinamide adenine dinucleotide phosphate - reduced => 12-methyl-tetra-decanoyl-ACP + Nicotinamide adenine dinucleotide phosphate  (cytoplasm)
   Genes: MAP4_RS11970 or MAP4_RS04215 or MAP4_RS01335
   MetaNetX MNXR27652

53. 12-methyl-tetra-decanoyl-ACPmalonyl-[acyl-carrier-protein] C-acyltransferase (decarboxylating), EC 2.3.1.41
   12-methyl-tetra-decanoyl-ACP + proton + Malonyl-[acyl-carrier protein] => 14-methyl-3-oxo-hexa-decanoyl-ACP + acyl carrier protein + Carbon dioxide  (cytoplasm)
   Genes: (MAP4_RS20665 or MAP4_RS21610) and (MAP4_RS01395 or MAP4_RS09155 or MAP4_RS09150)
   MetaNetX MNXR47559

54. 14-methyl-3-oxo-hexa-decanoyl-ACPNADP+ oxidoreductase, EC 1.1.1.100
   14-methyl-3-oxo-hexa-decanoyl-ACP + proton + Nicotinamide adenine dinucleotide phosphate - reduced <=> 14-methyl-3-hydroxy-hexa-decanoyl-ACP + Nicotinamide adenine dinucleotide phosphate  (cytoplasm)
   Genes: MAP4_RS07115 or MAP4_RS02205 or MAP4_RS12275 or MAP4_RS03220 or MAP4_RS00855 or MAP4_RS05100 or MAP4_RS15690 or MAP4_RS12005 or MAP4_RS05105 or MAP4_RS12305 or MAP4_RS21290 or MAP4_RS13150 or MAP4_RS06435 or MAP4_RS10695 or MAP4_RS07040 or MAP4_RS01285 or MAP4_RS16250 or MAP4_RS00380 or MAP4_RS15455 or MAP4_RS04620 or MAP4_RS06425
   MetaNetX MNXR27654

55. 14-methyl-3-hydroxy-hexa-decanoyl-ACP hydro-lyase, EC 4.2.1.59
   14-methyl-3-hydroxy-hexa-decanoyl-ACP => 14-methyl-trans-hexa-dec-2-enoyl-ACP + Water  (cytoplasm)
   MetaNetX MNXR27655

56. 14mtpalm2eACP[c][e]:nad[c]P+ oxidoreductase (A-specific), EC 1.3.1.10
   14-methyl-trans-hexa-dec-2-enoyl-ACP + proton + Nicotinamide adenine dinucleotide phosphate - reduced => 14-methyl-hexa-decanoyl-ACP + Nicotinamide adenine dinucleotide phosphate  (cytoplasm)
   Genes: MAP4_RS01335 or MAP4_RS04215 or MAP4_RS11970
   MetaNetX MNXR27656

57. 14-methyl-trans-hexa-dec-2-enoyl-ACPNAD+ oxidoreductase (A-specific), EC 1.3.1.9
   14-methyl-trans-hexa-dec-2-enoyl-ACP + proton + Nicotinamide adenine dinucleotide - reduced => 14-methyl-hexa-decanoyl-ACP + Nicotinamide adenine dinucleotide  (cytoplasm)
   Genes: MAP4_RS13145
   MetaNetX MNXR27712

58. 12-methyl-trans-tetra-dec-2-enoyl-ACPNAD+ oxidoreductase (A-specific), EC 1.3.1.9
   12-methyl-trans-tetra-dec-2-enoyl-ACP + proton + Nicotinamide adenine dinucleotide - reduced => 12-methyl-tetra-decanoyl-ACP + Nicotinamide adenine dinucleotide  (cytoplasm)
   Genes: MAP4_RS13145
   MetaNetX MNXR27711

59. 10-methyl-trans-dodec-2-enoyl-ACPNAD+ oxidoreductase (A-specific), EC 1.3.1.9
   10-methyl-trans-dodec-2-enoyl-ACP + proton + Nicotinamide adenine dinucleotide - reduced => 10-methyl-dodecanoyl-ACP + Nicotinamide adenine dinucleotide  (cytoplasm)
   Genes: MAP4_RS13145
   MetaNetX MNXR27710

60. 8-methyl-trans-dec-2-enoyl-ACPNAD+ oxidoreductase (A-specific), EC 1.3.1.9
   8-methyl-trans-dec-2-enoyl-ACP + proton + Nicotinamide adenine dinucleotide - reduced => 8-methyl-decanoyl-ACP + Nicotinamide adenine dinucleotide  (cytoplasm)
   Genes: MAP4_RS13145
   MetaNetX MNXR27709

61. 6-methyl-trans-oct-2-enoyl-ACPNAD+ oxidoreductase (A-specific), EC 1.3.1.9
   6-methyl-trans-oct-2-enoyl-ACP + proton + Nicotinamide adenine dinucleotide - reduced => 6-methyl-octanoyl-ACP + Nicotinamide adenine dinucleotide  (cytoplasm)
   Genes: MAP4_RS13145
   MetaNetX MNXR27708

62. 4-methyl-trans-hex-2-enoyl-ACPNAD+ oxidoreductase (A-specific), EC 1.3.1.9
   4-methyl-trans-hex-2-enoyl-ACP + proton + Nicotinamide adenine dinucleotide - reduced => 4-methyl-hexanoyl-ACP + Nicotinamide adenine dinucleotide  (cytoplasm)
   Genes: MAP4_RS13145
   MetaNetX MNXR27707

63. acyl-CoA dehydrogeanse (hexanoyl-CoA), irreversible
   Flavin adenine dinucleotide oxidized + Hexanoyl-CoA (n-C6:0CoA) => Flavin adenine dinucleotide reduced + trans-Hex-2-enoyl-CoA  (cytoplasm)
   Genes: MAP4_RS15785 or MAP4_RS16615 or MAP4_RS12020 or MAP4_RS01840 or MAP4_RS15760

64. 10mtundec2eACP[c][e]:nad[c]P+ oxidoreductase (A-specific), EC 1.3.1.10
   10-methyl-trans-undec-2-enoyl-ACP + proton + Nicotinamide adenine dinucleotide phosphate - reduced => 10-methyl-undecanoyl-ACP + Nicotinamide adenine dinucleotide phosphate  (cytoplasm)
   Genes: MAP4_RS11970 or MAP4_RS04215 or MAP4_RS01335
   MetaNetX MNXR27698

65. 10-methyl-undecanoyl-ACPmalonyl-[acyl-carrier-protein] C-acyltransferase (decarboxylating), EC 2.3.1.41
   10-methyl-undecanoyl-ACP + proton + Malonyl-[acyl-carrier protein] => 12-methyl-3-oxo-tridecanoyl-ACP + acyl carrier protein + Carbon dioxide  (cytoplasm)
   Genes: (MAP4_RS21610 or MAP4_RS20665) and (MAP4_RS09155 or MAP4_RS09150 or MAP4_RS01395)
   MetaNetX MNXR47572

66. 12-methyl-3-oxo-tridecanoyl-ACPNADP+ oxidoreductase, EC 1.1.1.100
   12-methyl-3-oxo-tridecanoyl-ACP + proton + Nicotinamide adenine dinucleotide phosphate - reduced <=> 12-methyl-3-hydroxy-tridecanoyl-ACP + Nicotinamide adenine dinucleotide phosphate  (cytoplasm)
   Genes: MAP4_RS10695 or MAP4_RS07040 or MAP4_RS12005 or MAP4_RS05105 or MAP4_RS21290 or MAP4_RS12305 or MAP4_RS13150 or MAP4_RS06435 or MAP4_RS15455 or MAP4_RS04620 or MAP4_RS06425 or MAP4_RS01285 or MAP4_RS16250 or MAP4_RS00380 or MAP4_RS03220 or MAP4_RS12275 or MAP4_RS07115 or MAP4_RS02205 or MAP4_RS15690 or MAP4_RS00855 or MAP4_RS05100
   MetaNetX MNXR27700

67. 10-methyl-trans-undec-2-enoyl-ACPNAD+ oxidoreductase (A-specific), EC 1.3.1.9
   10-methyl-trans-undec-2-enoyl-ACP + proton + Nicotinamide adenine dinucleotide - reduced => 10-methyl-undecanoyl-ACP + Nicotinamide adenine dinucleotide  (cytoplasm)
   Genes: MAP4_RS13145
   MetaNetX MNXR27722

68. 12mttritec2eACP[c][e]:nad[c]P+ oxidoreductase (A-specific), EC 1.3.1.10
   12-methyl-trans-tridec-2-enoyl-ACP + proton + Nicotinamide adenine dinucleotide phosphate - reduced => 12-methyl-tridecanoyl-ACP + Nicotinamide adenine dinucleotide phosphate  (cytoplasm)
   Genes: MAP4_RS11970 or MAP4_RS01335 or MAP4_RS04215
   MetaNetX MNXR27702

69. 12-methyl-tridecanoyl-ACPmalonyl-[acyl-carrier-protein] C-acyltransferase (decarboxylating), EC 2.3.1.41
   12-methyl-tridecanoyl-ACP + proton + Malonyl-[acyl-carrier protein] => 14-methyl-3-oxo-pentadecanoyl-ACP + acyl carrier protein + Carbon dioxide  (cytoplasm)
   Genes: (MAP4_RS21610 or MAP4_RS20665) and (MAP4_RS01395 or MAP4_RS09150 or MAP4_RS09155)
   MetaNetX MNXR47573

70. 14-methyl-3-oxo-pentadecanoyl-ACPNADP+ oxidoreductase, EC 1.1.1.100
   14-methyl-3-oxo-pentadecanoyl-ACP + proton + Nicotinamide adenine dinucleotide phosphate - reduced <=> 14-methyl-3-hydroxy-pentadecanoyl-ACP + Nicotinamide adenine dinucleotide phosphate  (cytoplasm)
   Genes: MAP4_RS15455 or MAP4_RS04620 or MAP4_RS06425 or MAP4_RS16250 or MAP4_RS01285 or MAP4_RS00380 or MAP4_RS10695 or MAP4_RS07040 or MAP4_RS12005 or MAP4_RS05105 or MAP4_RS12305 or MAP4_RS21290 or MAP4_RS13150 or MAP4_RS06435 or MAP4_RS15690 or MAP4_RS00855 or MAP4_RS05100 or MAP4_RS03220 or MAP4_RS12275 or MAP4_RS07115 or MAP4_RS02205
   MetaNetX MNXR27704

71. 12-methyl-trans-tridec-2-enoyl-ACPNAD+ oxidoreductase (A-specific), EC 1.3.1.9
   12-methyl-trans-tridec-2-enoyl-ACP + proton + Nicotinamide adenine dinucleotide - reduced => 12-methyl-tridecanoyl-ACP + Nicotinamide adenine dinucleotide  (cytoplasm)
   Genes: MAP4_RS13145
   MetaNetX MNXR27723

72. 14mtpentdec2eACP[c][e]:nad[c]P+ oxidoreductase (A-specific), EC 1.3.1.10
   14-methyl-trans-pentadec-2-enoyl-ACP + proton + Nicotinamide adenine dinucleotide phosphate - reduced => 14-methyl-pentadecanoyl-ACP + Nicotinamide adenine dinucleotide phosphate  (cytoplasm)
   Genes: MAP4_RS11970 or MAP4_RS04215 or MAP4_RS01335
   MetaNetX MNXR27706

73. 14-methyl-trans-pentadec-2-enoyl-ACPNAD+ oxidoreductase (A-specific), EC 1.3.1.9
   14-methyl-trans-pentadec-2-enoyl-ACP + proton + Nicotinamide adenine dinucleotide - reduced => 14-methyl-pentadecanoyl-ACP + Nicotinamide adenine dinucleotide  (cytoplasm)
   Genes: MAP4_RS13145
   MetaNetX MNXR27724

74. enoyl-[acyl-carrier-protein] reductase (NADH) (n-C16:0), EC 1.3.1.9
   proton + Nicotinamide adenine dinucleotide - reduced + trans-Hexadec-2-enoyl-[acyl-carrier protein] => Nicotinamide adenine dinucleotide + Palmitoyl-ACP (n-C16:0ACP)  (cytoplasm)
   Genes: MAP4_RS13145
   MetaNetX MNXR74372

75. 3-oxoacyl-[acyl-carrier-protein] synthase (n-C18:0), EC 2.3.1.41
   proton + Malonyl-[acyl-carrier protein] + Palmitoyl-ACP (n-C16:0ACP) => 3-Oxooctadecanoyl-[acyl-carrier protein] + acyl carrier protein + Carbon dioxide  (cytoplasm)
   Genes: (MAP4_RS01395 or MAP4_RS09150 or MAP4_RS09155) and (MAP4_RS21610 or MAP4_RS20665)
   MetaNetX MNXR79893

76. 3-oxoacyl-[acyl-carrier-protein] reductase (n-C18:0), EC 1.1.1.100
   3-Oxooctadecanoyl-[acyl-carrier protein] + proton + Nicotinamide adenine dinucleotide phosphate - reduced <=> (R)-3-Hydroxyoctadecanoyl-[acyl-carrier protein] + Nicotinamide adenine dinucleotide phosphate  (cytoplasm)
   Genes: MAP4_RS00380 or MAP4_RS01285 or MAP4_RS16250 or MAP4_RS04620 or MAP4_RS15455 or MAP4_RS06425 or MAP4_RS12305 or MAP4_RS21290 or MAP4_RS12005 or MAP4_RS05105 or MAP4_RS06435 or MAP4_RS13150 or MAP4_RS07040 or MAP4_RS10695 or MAP4_RS00855 or MAP4_RS05100 or MAP4_RS15690 or MAP4_RS07115 or MAP4_RS02205 or MAP4_RS12275 or MAP4_RS03220
   MetaNetX MNXR27735

77. 3-hydroxyacyl-[acyl-carrier-protein] dehydratase (n-C18:0), EC 4.2.1.59
   (R)-3-Hydroxyoctadecanoyl-[acyl-carrier protein] => Water + trans-octadec-2-enoyl-[acyl-carrier protein]  (cytoplasm)
   MetaNetX MNXR27736

78. enoyl-[acyl-carrier-protein] reductase (NADH) (n-C18:0), EC 1.3.1.9
   proton + Nicotinamide adenine dinucleotide - reduced + trans-octadec-2-enoyl-[acyl-carrier protein] => Nicotinamide adenine dinucleotide + Octadecanoyl-ACP (n-C18:0ACP)  (cytoplasm)
   Genes: MAP4_RS13145
   MetaNetX MNXR27738

79. enoyl-[acyl-carrier-protein] reductase (NADPH) (n-C18:0), EC 1.3.1.10
   proton + Nicotinamide adenine dinucleotide phosphate - reduced + trans-octadec-2-enoyl-[acyl-carrier protein] => Nicotinamide adenine dinucleotide phosphate + Octadecanoyl-ACP (n-C18:0ACP)  (cytoplasm)
   Genes: MAP4_RS11970 or MAP4_RS01335 or MAP4_RS04215
   MetaNetX MNXR27737

80. enoyl-[acyl-carrier-protein] reductase (NADPH) (n-C16:0), EC 1.3.1.10
   proton + Nicotinamide adenine dinucleotide phosphate - reduced + trans-Hexadec-2-enoyl-[acyl-carrier protein] => Nicotinamide adenine dinucleotide phosphate + Palmitoyl-ACP (n-C16:0ACP)  (cytoplasm)
   Genes: MAP4_RS11970 or MAP4_RS01335 or MAP4_RS04215
   MetaNetX MNXR74373

81. 4mtpent2eACP[c][e]:nad[c]P+ oxidoreductase (A-specific), EC 1.3.1.10
   4-methyl-trans-pent-2-enoyl-ACP + proton + Nicotinamide adenine dinucleotide phosphate - reduced => 4-methyl-pentanoyl-ACP + Nicotinamide adenine dinucleotide phosphate  (cytoplasm)
   Genes: MAP4_RS04215 or MAP4_RS01335 or MAP4_RS11970
   MetaNetX MNXR27686

82. 4-methyl-pentanoyl-ACPmalonyl-[acyl-carrier-protein] C-acyltransferase (decarboxylating), EC 2.3.1.41
   4-methyl-pentanoyl-ACP + proton + Malonyl-[acyl-carrier protein] => 6-methyl-3-oxo-heptanoyl-ACP + acyl carrier protein + Carbon dioxide  (cytoplasm)
   Genes: (MAP4_RS09155 or MAP4_RS09150 or MAP4_RS01395) and (MAP4_RS21610 or MAP4_RS20665)
   MetaNetX MNXR47569

83. 6-methyl-3-oxo-heptanoyl-ACPNADP+ oxidoreductase, EC 1.1.1.100
   6-methyl-3-oxo-heptanoyl-ACP + proton + Nicotinamide adenine dinucleotide phosphate - reduced <=> 6-methyl-3-hydroxy-heptanoyl-ACP + Nicotinamide adenine dinucleotide phosphate  (cytoplasm)
   Genes: MAP4_RS06435 or MAP4_RS13150 or MAP4_RS12305 or MAP4_RS21290 or MAP4_RS05105 or MAP4_RS12005 or MAP4_RS07040 or MAP4_RS10695 or MAP4_RS00380 or MAP4_RS16250 or MAP4_RS01285 or MAP4_RS06425 or MAP4_RS04620 or MAP4_RS15455 or MAP4_RS02205 or MAP4_RS07115 or MAP4_RS12275 or MAP4_RS03220 or MAP4_RS05100 or MAP4_RS00855 or MAP4_RS15690
   MetaNetX MNXR27688

84. 4-methyl-trans-pent-2-enoyl-ACPNAD+ oxidoreductase (A-specific), EC 1.3.1.9
   4-methyl-trans-pent-2-enoyl-ACP + proton + Nicotinamide adenine dinucleotide - reduced => 4-methyl-pentanoyl-ACP + Nicotinamide adenine dinucleotide  (cytoplasm)
   Genes: MAP4_RS13145
   MetaNetX MNXR27719

85. 6mthept2eACP[c][e]:nad[c]P+ oxidoreductase (A-specific), EC 1.3.1.10
   6-methyl-trans-hept-2-enoyl-ACP + proton + Nicotinamide adenine dinucleotide phosphate - reduced => 6-methyl-heptanoyl-ACP + Nicotinamide adenine dinucleotide phosphate  (cytoplasm)
   Genes: MAP4_RS01335 or MAP4_RS04215 or MAP4_RS11970
   MetaNetX MNXR27690

86. 6-methyl-heptanoyl-ACPmalonyl-[acyl-carrier-protein] C-acyltransferase (decarboxylating), EC 2.3.1.41
   6-methyl-heptanoyl-ACP + proton + Malonyl-[acyl-carrier protein] => 8-methyl-3-oxo-nonanoyl-ACP + acyl carrier protein + Carbon dioxide  (cytoplasm)
   Genes: (MAP4_RS09150 or MAP4_RS09155 or MAP4_RS01395) and (MAP4_RS20665 or MAP4_RS21610)
   MetaNetX MNXR47570

87. 8-methyl-3-oxo-nonanoyl-ACPNADP+ oxidoreductase, EC 1.1.1.100
   8-methyl-3-oxo-nonanoyl-ACP + proton + Nicotinamide adenine dinucleotide phosphate - reduced <=> 8-methyl-3-hydroxy-nonanoyl-ACP + Nicotinamide adenine dinucleotide phosphate  (cytoplasm)
   Genes: MAP4_RS15690 or MAP4_RS00855 or MAP4_RS05100 or MAP4_RS12275 or MAP4_RS03220 or MAP4_RS07115 or MAP4_RS02205 or MAP4_RS15455 or MAP4_RS04620 or MAP4_RS06425 or MAP4_RS16250 or MAP4_RS01285 or MAP4_RS00380 or MAP4_RS10695 or MAP4_RS07040 or MAP4_RS05105 or MAP4_RS12005 or MAP4_RS21290 or MAP4_RS12305 or MAP4_RS13150 or MAP4_RS06435
   MetaNetX MNXR27692

88. 6-methyl-trans-hept-2-enoyl-ACPNAD+ oxidoreductase (A-specific), EC 1.3.1.9
   6-methyl-trans-hept-2-enoyl-ACP + proton + Nicotinamide adenine dinucleotide - reduced => 6-methyl-heptanoyl-ACP + Nicotinamide adenine dinucleotide  (cytoplasm)
   Genes: MAP4_RS13145
   MetaNetX MNXR27720

89. 8mtnon2eACP[c][e]:nad[c]P+ oxidoreductase (A-specific), EC 1.3.1.10
   8-methyl-trans-non-2-enoyl-ACP + proton + Nicotinamide adenine dinucleotide phosphate - reduced => 8-methyl-nonanoyl-ACP + Nicotinamide adenine dinucleotide phosphate  (cytoplasm)
   Genes: MAP4_RS04215 or MAP4_RS01335 or MAP4_RS11970
   MetaNetX MNXR27694

90. 8-methyl-nonanoyl-ACPmalonyl-[acyl-carrier-protein] C-acyltransferase (decarboxylating), EC 2.3.1.41
   8-methyl-nonanoyl-ACP + proton + Malonyl-[acyl-carrier protein] => 10-methyl-3-oxo-undecanoyl-ACP + acyl carrier protein + Carbon dioxide  (cytoplasm)
   Genes: (MAP4_RS09155 or MAP4_RS09150 or MAP4_RS01395) and (MAP4_RS21610 or MAP4_RS20665)
   MetaNetX MNXR47571

91. 10-methyl-3-oxo-undecanoyl-ACPNADP+ oxidoreductase, EC 1.1.1.100
   10-methyl-3-oxo-undecanoyl-ACP + proton + Nicotinamide adenine dinucleotide phosphate - reduced <=> 10-methyl-3-hydroxy-undecanoyl-ACP + Nicotinamide adenine dinucleotide phosphate  (cytoplasm)
   Genes: MAP4_RS12275 or MAP4_RS03220 or MAP4_RS07115 or MAP4_RS02205 or MAP4_RS15690 or MAP4_RS00855 or MAP4_RS05100 or MAP4_RS07040 or MAP4_RS10695 or MAP4_RS12305 or MAP4_RS21290 or MAP4_RS05105 or MAP4_RS12005 or MAP4_RS06435 or MAP4_RS13150 or MAP4_RS04620 or MAP4_RS15455 or MAP4_RS06425 or MAP4_RS00380 or MAP4_RS01285 or MAP4_RS16250
   MetaNetX MNXR27696

92. 8-methyl-trans-non-2-enoyl-ACPNAD+ oxidoreductase (A-specific), EC 1.3.1.9
   8-methyl-trans-non-2-enoyl-ACP + proton + Nicotinamide adenine dinucleotide - reduced => 8-methyl-nonanoyl-ACP + Nicotinamide adenine dinucleotide  (cytoplasm)
   Genes: MAP4_RS13145
   MetaNetX MNXR27721

93. 3-hydroxyacyl-CoA dehydratase (3-hydroxyisobutyryl-CoA), EC 4.2.1.17
   2-Methylprop-2-enoyl-CoA + Water => (S)-3-Hydroxyisobutyryl-CoA  (cytoplasm)
   Genes: MAP4_RS14115 or MAP4_RS00590 or WP_003877495.1 or WP_003876089.1 or WP_003877317.1 or MAP4_RS21050 or MAP4_RS11195 or WP_003873055.1 or WP_003877382.1 or WP_003877431.1 or MAP4_RS07130 or WP_003873760.1 or WP_003877130.1 or WP_003872885.1 or MAP4_RS05840 or WP_003878509.1 or WP_015632688.1 or MAP4_RS04995 or MAP4_RS16520 or WP_003872607.1 or MAP4_RS10755 or MAP4_RS15030 or WP_011724236.1 or MAP4_RS11735 or WP_003873545.1 or WP_003873163.1 or MAP4_RS04455 or MAP4_RS14830 or MAP4_RS07105 or WP_003872704.1 or MAP4_RS01425 or WP_003878669.1 or MAP4_RS18060 or WP_003875428.1 or WP_003877873.1 or MAP4_RS20265 or WP_003879111.1 or MAP4_RS21225 or WP_003875706.1 or WP_003873579.1 or MAP4_RS15825 or WP_003875262.1 or WP_003873547.1 or WP_003874231.1 or MAP4_RS20145 or MAP4_RS07095 or MAP4_RS07090 or MAP4_RS18545 or MAP4_RS07565 or MAP4_RS03315 or WP_042632829.1 or WP_003875736.1 or MAP4_RS05870 or WP_003877383.1 or MAP4_RS03480 or MAP4_RS21235 or MAP4_RS16390 or WP_003874078.1 or WP_042632632.1 or MAP4_RS07085 or MAP4_RS00550 or MAP4_RS13210 or WP_003876362.1 or MAP4_RS11760
   MetaNetX MNXR32870

94. 2-Methylprop-2-enoyl-CoA (2-Methylbut-2-enoyl-CoA), EC 4.2.1.17
   2-methylcrotonoyl-CoA(4-) + Water <=> (2S,3S)-3-hydroxy-2-methylbutanoyl-CoA(4-)  (cytoplasm)
   Genes: MAP4_RS16520 or MAP4_RS04995 or WP_011724236.1 or MAP4_RS15030 or MAP4_RS10755 or WP_003872607.1 or WP_003878509.1 or MAP4_RS05840 or WP_015632688.1 or WP_003873760.1 or MAP4_RS07130 or WP_003877130.1 or WP_003872885.1 or WP_003877317.1 or MAP4_RS21050 or WP_003877495.1 or WP_003876089.1 or WP_003877382.1 or WP_003877431.1 or MAP4_RS11195 or WP_003873055.1 or MAP4_RS20265 or WP_003879111.1 or WP_003877873.1 or WP_003872704.1 or MAP4_RS07105 or MAP4_RS18060 or WP_003875428.1 or WP_003878669.1 or MAP4_RS01425 or WP_003873545.1 or WP_003873163.1 or MAP4_RS11735 or MAP4_RS14830 or MAP4_RS04455 or MAP4_RS03315 or MAP4_RS07565 or WP_042632829.1 or MAP4_RS07090 or MAP4_RS18545 or WP_003874231.1 or WP_003873547.1 or WP_003873579.1 or MAP4_RS15825 or WP_003875706.1 or WP_003875262.1 or MAP4_RS07095 or MAP4_RS20145 or MAP4_RS21225 or MAP4_RS07085 or MAP4_RS00550 or WP_042632632.1 or MAP4_RS11760 or WP_003876362.1 or MAP4_RS13210 or MAP4_RS16390 or WP_003874078.1 or WP_003877383.1 or MAP4_RS05870 or MAP4_RS03480 or MAP4_RS21235 or WP_003875736.1 or MAP4_RS10575 or MAP4_RS15275
   MetaNetX MNXR1873

95. 3-hydroxyacyl-CoA dehydrogenase (2-Methylacetoacetyl-CoA), EC 1.1.1.35
   (2S,3S)-3-hydroxy-2-methylbutanoyl-CoA(4-) + Nicotinamide adenine dinucleotide <=> 2-methylacetoacetyl-CoA(4-) + proton + Nicotinamide adenine dinucleotide - reduced  (cytoplasm)
   Genes: ((MAP4_RS15275 or MAP4_RS10575) and (MAP4_RS20330 or WP_010948975.1 or MAP4_RS10575 or MAP4_RS15275)) or WP_003878507.1 or WP_010949839.1 or MAP4_RS20330 or MAP4_RS10575 or WP_010948975.1 or MAP4_RS15275
   MetaNetX MNXR2909